bin_16_metaspades (gzampieri/coco_paper): Nitrogen metabolism
Organism: an organism or community that the file does not name
7 reactions and 3 genes.
The model file names no subsystems; reactions are grouped by the subsystem or pathway that their identifiers have in BiGG, VMH, KEGG or MetaCyc, so a group may be only a fragment of its pathway.

reaction | equation | compartment | EC | gene rule | PMID
AGMDA: Agmatine deaminase | Agmatine + H2O → H+ + Ammonium + N-Carbamoylputrescine | cytosol | 3.5.3.12 | - | -
CBPAH: N-carbamoylputrescine amidohydrolase | 2 H+ + 2 H2O + N-Carbamoylputrescine → Bicarbonate + Ammonium + Putrescine | cytosol | - | bin_16_metaspades__5_7 | -
CBMKr: Carbamate kinase | ATP + CO2 + Ammonium ⇌ ADP + Carbamoyl phosphate + 2 H+ | cytosol | 2.7.2.2 | bin_16_metaspades__23_10 | -
NO3R2bpp: Nitrate reductase (Menaquinol-8) (periplasm) | Menaquinol 8 [cytosol] + Nitrate [periplasm] → Menaquinone 8 [cytosol] + H2O [periplasm] + Nitrite [periplasm] | several | 1.7.99.4 | - | -
NTRIR3pp: Nitrite Reductase (Ubiquinole-8, periplasm) | 3 Ubiquinol-8 [cytosol] + 2 H+ [periplasm] + Nitrite [periplasm] → 3 Ubiquinone-8 [cytosol] + 2 H2O [periplasm] + Ammonium [periplasm] | several | - | - | -
NTRIR4pp: Nitrite Reductase (Menaquinole-8, periplasm) | 3 Menaquinol 8 [cytosol] + 2 H+ [periplasm] + Nitrite [periplasm] → 3 Menaquinone 8 [cytosol] + 2 H2O [periplasm] + Ammonium [periplasm] | several | - | - | -
NORRDX: Nitric oxide reductase (rubredoxin) | 2 H+ + 2 Nitric oxide + 2 Rubredoxin reduced → H2O + Nitrous oxide + 2 Rubredoxin oxidized | cytosol | - | bin_16_metaspades__4_4 | -